One subsystem of AGORA2 Escherichia coli KTE183, a genome-scale metabolic model of Escherichia coli KTE183, version 2.01: 5 reactions and 2 genes.

- CMP-N-acetyl-beta-neuraminate(2-) + ganglioside GM1 ⇌ CMP + GD1b + H+ in the cytosol. GD1b synthase, encoded by A13C_RS03240.
- N-Acetyl-D-galactosaminyl-1,4-beta-N-acetylneuraminyl-2,3-alpha-D- galactosyl-1,4-beta-D-glucosylceramide + CMP-N-acetyl-beta-neuraminate(2-) ⇌ CMP + GD2 + H+ in the cytosol. GD2 synthase, encoded by A13C_RS03240.
- CMP-N-acetyl-beta-neuraminate(2-) + GT1a ⇌ CMP + GQ1 + H+ in the cytosol. GQ1 synthase, encoded by A13C_RS03240.
- CMP-N-acetyl-beta-neuraminate(2-) + N-acetylneuraminosyl-D-galactosyl-N-acetyl-D-galactosaminyl-(N-acetylneuraminosyl)-D-galactosyl-D-glucosylceramide dianion ⇌ CMP + GT1b + H+ in the cytosol. GT1b synthase, encoded by A13C_RS03240.
- GT1b + H2O → N-acetylneuraminate + GD1b in the cytosol. Sialidase, Cytosol (Neu2), encoded by WP_000871488.1.

Subsystem: O-glycan degradation